Lipopolysaccharide biosynthesis in Helicobacter pylori Hp P 11
Subsystem of AGORA2 Helicobacter pylori Hp P 11, a genome-scale metabolic model of Helicobacter pylori Hp P 11, version 2.01. It holds 31 reactions and 20 genes.
Reactions are grouped by the subsystem they have in other AGORA2 strains.

1. 3-deoxy-D-manno-octulosonic-acid 8-phosphate synthease, reversible, EC 2.5.1.55
   D-Arabinose 5-phosphate + Water + Phosphoenolpyruvate <-> 3-Deoxy-D-manno-octulosonate 8-phosphate + hydrogenphosphate  (cytoplasm)
   Genes: AYS06_RS00145

2. 3-deoxy-manno-octulosonate-8-phosphatase, EC 3.1.3.45
   Water + 3-Deoxy-D-manno-octulosonate 8-phosphate -> 3-Deoxy-D-manno-2-octulosonate + hydrogenphosphate  (cytoplasm)
   Genes: AYS06_RS00040 or WP_000593729.1

3. 3-deoxy-manno-octulosonate cytidylyltransferase, EC 2.7.7.38
   CTP + 3-Deoxy-D-manno-2-octulosonate -> CMP-3-deoxy-D-manno-octulosonate + Diphosphate  (cytoplasm)
   Genes: AYS06_RS01370 or AYS06_RS01280 or WP_000656942.1

4. 3-deoxy-D-manno-octulosonic acid transferase, EC 2.4.99.13
   CMP-3-deoxy-D-manno-octulosonate + KDO-lipid IV(A) <-> CMP + proton + KDO(2)-lipid IV(A)  (cytoplasm)

5. Endotoxin Synthesis (lauroyl transferase), EC 2.3.1.-
   Dodecanoyl-ACP (n-C12:0ACP) + KDO(2)-lipid IV(A) -> acyl carrier protein + KDO(2)-lipid IV(A) with laurate  (cytoplasm)
   Genes: AYS06_RS01620

6. Endotoxin Synthesis (myristoyl transferase), EC 2.3.1.-
   KDO(2)-lipid IV(A) with laurate + Myristoyl-ACP (n-C14:0ACP) -> acyl carrier protein + KDO(2)-lipid (A)  (cytoplasm)

7. heptosyltransferase I (LPS core synthesis), EC 2.4.1.-
   ADP-L-glycero-D-manno-heptose + KDO(2)-lipid (A) -> ADP + proton + heptosyl-kdo2-lipidA  (cytoplasm)
   Genes: AYS06_RS01615 or WP_000684652.1

8. heptosyltransferase II (LPS core synthesis), EC 2.4.1.-
   ADP-L-glycero-D-manno-heptose + heptosyl-kdo2-lipidA -> ADP + proton + heptosyl-heptosyl-kdo2-lipidA  (cytoplasm)
   Genes: AYS06_RS07520 or AYS06_RS03340

9. LPS heptose kinase I (LPS core synthesis), EC 2.7.1.166
   ATP + heptosyl-heptosyl-kdo2-lipidA -> ADP + proton + phospho-heptosyl-heptosyl-kdo2-lipidA  (cytoplasm)

10. heptosyltransferase III (LPS core synthesis), EC 2.4.1.-
   ADP-L-glycero-D-manno-heptose + phospho-heptosyl-heptosyl-kdo2-lipidA -> ADP + proton + heptosyl-phospho-heptosyl-heptosyl-kdo2-lipidA  (cytoplasm)

11. LPS heptose kinase II (LPS core synthesis), EC 2.7.1.167
   ATP + heptosyl-phospho-heptosyl-heptosyl-kdo2-lipidA -> ADP + proton + phospho-heptosyl-phospho-heptosyl-heptosyl-kdo2-lipidA  (cytoplasm)

12. 3-deoxy-D-manno-octulosonic acid transferase III (LPS core biosynthesis), EC 2.4.99.12
   CMP-3-deoxy-D-manno-octulosonate + phospho-heptosyl-phospho-heptosyl-heptosyl-kdo2-lipidA -> CMP + proton + kdo-phospho-heptosyl-phospho-heptosyl-heptosyl-kdo2-lipidA  (cytoplasm)

13. rhamnosyltransferase I (LPS core biosynthesis), EC 2.4.1.-
   dTDP-L-rhamnose + kdo-phospho-heptosyl-phospho-heptosyl-heptosyl-kdo2-lipidA -> dTDP + proton + inner core oligosaccharide lipid A (E coli)  (cytoplasm)

14. glucosyltransferase I (LPS core synthesis), EC 2.4.1.-
   inner core oligosaccharide lipid A (E coli) + UDPglucose -> glucosyl-inner core oligosaccharide lipid A + proton + UDP  (cytoplasm)

15. galactosyltransferase I (LPS core synthesis), EC 2.4.1.-
   glucosyl-inner core oligosaccharide lipid A + UDPglucose -> galactosyl-glucosyl-inner core oligosaccharide lipid A + proton + UDP  (cytoplasm)

16. glucosyltransferase II (LPS core synthesis), EC 2.4.1.-
   galactosyl-glucosyl-inner core oligosaccharide lipid A + UDPglucose -> glucosyl-galactosyl-glucosyl-inner core oligosaccharide lipid A + proton + UDP  (cytoplasm)

17. glucosyltransferase III (LPS core synthesis), EC 2.4.1.-
   glucosyl-galactosyl-glucosyl-inner core oligosaccharide lipid A + UDPglucose -> glucosyl-glucosyl-galactosyl-glucosyl-inner core oligosaccharide lipid A + proton + UDP  (cytoplasm)

18. heptosyltransferase IV (LPS core synthesis), EC 2.4.1.56
   ADP-L-glycero-D-manno-heptose + glucosyl-glucosyl-galactosyl-glucosyl-inner core oligosaccharide lipid A -> ADP + core oligosaccharide lipid A + proton  (cytoplasm)

19. 3-deoxy-D-manno-octulosonic acid transferase, EC 2.4.99.12
   CMP-3-deoxy-D-manno-octulosonate + 2,3,23-Tetrakis(beta-hydroxymyristoyl)-D-glucosaminyl-1,6-beta-D-glucosamine 1,4-bisphosphate -> CMP + proton + KDO-lipid IV(A)  (cytoplasm)

20. 3-Deoxy-D-manno-octulosonate synthase, EC 4.1.2.23
   D-Arabinose + Pyruvate -> 3-Deoxy-D-manno-2-octulosonate  (cytoplasm)

21. sedoheptulose 7-phosphate isomerase (reversible), EC 5.3.1.-
   Sedoheptulose 7-phosphate <-> D-Glycero-D-manno-heptose 7-phosphate  (cytoplasm)

22. D-glycero-D-manno-heptose 7-phosphate kinase, EC 2.7.1.167, 2.7.7.70
   ATP + D-Glycero-D-manno-heptose 7-phosphate -> ADP + D-Glycero-D-manno-heptose 1,7-bisphosphate + proton  (cytoplasm)

23. D-glycero-D-manno-heptose 1,7-bisphosphate phosphatase, EC 3.1.3.82, 3.1.3.83
   D-Glycero-D-manno-heptose 1,7-bisphosphate + Water -> D-Glycero-D-manno-heptose 1-phosphate + hydrogenphosphate  (cytoplasm)
   Genes: AYS06_RS05595

24. D-glycero-D-manno-hepose 1-phosphate adenyltransferase, EC 2.7.1.167, 2.7.7.70
   ATP + D-Glycero-D-manno-heptose 1-phosphate + proton -> ADP-D-glycero-D-manno-heptose + Diphosphate  (cytoplasm)

25. ADP-D-glycero-D-manno-heptose epimerase, EC 5.1.3.20
   ADP-D-glycero-D-manno-heptose -> ADP-L-glycero-D-manno-heptose  (cytoplasm)
   Genes: AYS06_RS05590

26. dTDP-4-dehydrorhamnose reductase, reversible, EC 1.1.1.133
   dTDP-4-dehydro-6-deoxy-L-mannose(2-) + proton + Nicotinamide adenine dinucleotide phosphate - reduced <-> dTDP-L-rhamnose + Nicotinamide adenine dinucleotide phosphate  (cytoplasm)

27. UDP-3-O-acetylglucosamine deacetylase, EC 3.5.1.108
   Water + UDP-3-O-(3-hydroxytetradecanoyl)-N-acetylglucosamine -> Acetate + UDP-3-O-(3-hydroxytetradecanoyl)-D-glucosamine  (cytoplasm)
   Genes: AYS06_RS02180 or WP_000815263.1

28. UDP-3-O-(3-hydroxymyristoyl)glucosamine acyltransferase, EC 2.3.1.191
   (R)-3-Hydroxytetradecanoyl-[acyl-carrier protein] + UDP-3-O-(3-hydroxytetradecanoyl)-D-glucosamine -> acyl carrier protein + proton + UDP-2,3-bis(3-hydroxytetradecanoyl)glucosamine  (cytoplasm)
   Genes: AYS06_RS01085

29. Lipid A disaccaride synthase, EC 2.4.1.182
   2,3-Bis(3-hydroxytetradecanoyl)-beta-D-glucosaminyl 1-phosphate + UDP-2,3-bis(3-hydroxytetradecanoyl)glucosamine -> proton + Lipid A Disaccharide + UDP  (cytoplasm)
   Genes: AYS06_RS05630 or WP_001142265.1

30. Tetraacyldisaccharide 4kinase, EC 2.7.1.130
   ATP + Lipid A Disaccharide -> ADP + proton + 2,3,23-Tetrakis(beta-hydroxymyristoyl)-D-glucosaminyl-1,6-beta-D-glucosamine 1,4-bisphosphate  (cytoplasm)
   Genes: AYS06_RS01860 or WP_000833881.1

31. UDP-sugar hydrolase, EC 3.6.1.45
   Water + UDP-2,3-bis(3-hydroxytetradecanoyl)glucosamine -> 2 proton + 2,3-Bis(3-hydroxytetradecanoyl)-beta-D-glucosaminyl 1-phosphate + UMP  (cytoplasm)

Genes: AYS06_RS05590, AYS06_RS01620, AYS06_RS05595, AYS06_RS01615, WP_000684652.1, AYS06_RS07520, AYS06_RS03340, AYS06_RS01370, AYS06_RS01280, WP_000656942.1, AYS06_RS00040, WP_000593729.1, AYS06_RS00145, AYS06_RS05630, WP_001142265.1, AYS06_RS01860, WP_000833881.1, AYS06_RS01085, AYS06_RS02180, WP_000815263.1